One subsystem of Genome-scale model of Yarrowia lipolytica W29 (yhong075-sketch/iyali26_gem), a genome-scale metabolic model of Yarrowia lipolytica: 9 reactions and 10 genes.

- H2O + TMP => phosphate + thiamine in the extracellular. thiamin phosphatase (EC 3.1.3.-, 3.1.3.2), encoded by YALI1_C09285g [YALI1C09285g] or (YALI1_A12688g [YALI1A12688g] and COBRAProtein92 [YALI1E32054g] and YALI1_E38701g [YALI1E38701g] and COBRAProtein94 [YALI1E41893g] and YALI1_F30289g [YALI1F30289g] and YALI1_F33143g [YALI1F33143g]).
- ATP + 5-(2-hydroxyethyl)-4-methylthiazole => H+_p+1 + ADP + 4-methyl-5-(2-phosphonooxyethyl)thiazole in the cytoplasm. hydroxyethylthiazole kinase (EC 2.7.1.50), encoded by YALI1_C22186g [YALI1C22186g].
- H+_p+1 + 4-methyl-5-(2-phosphonooxyethyl)thiazole + 4-amino-2-methyl-5-diphosphomethylpyrimidine => diphosphate + TMP in the cytoplasm. thiamine-phosphate diphosphorylase (EC 2.5.1.3), encoded by YALI1_C22186g [YALI1C22186g].
- H2O + TMP => phosphate + thiamine in the cytoplasm. thiamin phosphatase (EC 3.1.3.-, 3.1.3.1, 3.1.3.2, 3.1.3.100), no gene assigned.
- ATP + thiamine => H+_p+1 + AMP + TDP in the cytoplasm. thiamine diphosphokinase (EC 2.7.6.2), encoded by YALI1_E25443g [YALI1E25443g].
- ATP + TDP => ADP + TTP in the cytoplasm. thiamine-diphosphate kinase (EC 2.7.6.2), encoded by YALI1_E25443g [YALI1E25443g].
- H2O + thiamine => H+_p+1 + 5-(2-hydroxyethyl)-4-methylthiazole + 4-amino-5-hydroxymethyl-2-methylpyrimidine in the cytoplasm. thiaminase (EC 3.5.99.2), no gene assigned.
- ATP + 4-amino-5-hydroxymethyl-2-methylpyrimidine => ADP + 4-amino-2-methyl-5-phosphomethylpyrimidine in the cytoplasm. hydroxymethylpyrimidine kinase (ATP) (EC 2.7.1.49), encoded by YALI1_E05103g [YALI1E05103g].
- ATP + 4-amino-2-methyl-5-phosphomethylpyrimidine => ADP + 4-amino-2-methyl-5-diphosphomethylpyrimidine in the cytoplasm. phosphomethylpyrimidine kinase (EC 2.7.4.7), encoded by YALI1_E05103g [YALI1E05103g].

Genes: YALI1_C22186g, YALI1_E05103g, YALI1_C09285g, YALI1_A12688g, COBRAProtein92, YALI1_E38701g, COBRAProtein94, YALI1_F30289g, YALI1_F33143g, YALI1_E25443g

Subsystem: Thiamine metabolism